Pathway: Glycolysis / Gluconeogenesis - Bifidobacterium animalis subsp. lactis ATCC 27673
KEGG pathway banl00010
Organism: Bifidobacterium animalis subsp. lactis ATCC 27673 (Prokaryotes > Bacteria > Actinomycetota > Bifidobacterium)
Genes are placed on KEGG's reference pathway by orthology. The organism may not use every step.
Class: Metabolism > Carbohydrate metabolism

Glycolysis is the process of converting glucose into pyruvate and generating small amounts of ATP (energy) and NADH (reducing power). It is a central pathway that produces important precursor metabolites: six-carbon compounds of glucose-6P and fructose-6P and three-carbon compounds of glycerone-P, glyceraldehyde-3P, glycerate-3P, phosphoenolpyruvate, and pyruvate. Acetyl-CoA, another important precursor metabolite, is produced by oxidative decarboxylation of pyruvate. When the enzyme genes of this pathway are examined in completely sequenced genomes, the reaction steps of three-carbon compounds from glycerone-P to pyruvate form a conserved core module, which is found in almost all organisms and which sometimes contains operon structures in bacterial genomes. Gluconeogenesis is a synthesis pathway of glucose from noncarbohydrate precursors. It is essentially a reversal of glycolysis with minor variations of alternative paths.

Glycolysis, core module involving three-carbon compounds (module M00002, complete in this genome):
1. Glycerone phosphate <=> D-Glyceraldehyde 3-phosphate. D-Glyceraldehyde 3-phosphate <=> Glycerone phosphate (R01015, EC 5.3.1.1). Catalysed by triosephosphate isomerase (TIM): tpiA (BLAC_04325).
2. D-Glyceraldehyde 3-phosphate <=> 3-Phospho-D-glyceroyl phosphate. D-Glyceraldehyde 3-phosphate + Orthophosphate + NAD+ <=> 3-Phospho-D-glyceroyl phosphate + NADH + H+ (R01061, EC 1.2.1.12). Catalysed by glyceraldehyde 3-phosphate dehydrogenase (phosphorylating): BLAC_05920.
3. 3-Phospho-D-glyceroyl phosphate <=> 3-Phospho-D-glycerate. ATP + 3-Phospho-D-glycerate <=> ADP + 3-Phospho-D-glyceroyl phosphate (R01512, EC 2.7.2.3). Catalysed by phosphoglycerate kinase: pgk (BLAC_04330).
4. 3-Phospho-D-glycerate <=> 2-Phospho-D-glycerate. 2-Phospho-D-glycerate <=> 3-Phospho-D-glycerate (R01518, EC 5.4.2.11). Catalysed by 2,3-bisphosphoglycerate-dependent phosphoglycerate mutase: BLAC_03835, gpmA (BLAC_02235).
5. 2-Phospho-D-glycerate <=> Phosphoenolpyruvate. 2-Phospho-D-glycerate <=> Phosphoenolpyruvate + H2O (R00658, EC 4.2.1.11). Catalysed by enolase 1/2/3: eno (BLAC_05130).
6. Phosphoenolpyruvate => Pyruvate. ATP + Pyruvate <=> ADP + Phosphoenolpyruvate (R00200, EC 2.7.1.40). Catalysed by pyruvate kinase: BLAC_04965.

Glycolysis (Embden-Meyerhof pathway), glucose => pyruvate (module M00001, partly present):
1. alpha-D-Glucose => alpha-D-Glucose 6-phosphate. Polyphosphate + alpha-D-Glucose <=> Polyphosphate + alpha-D-Glucose 6-phosphate (R02189, EC 2.7.1.63). Catalysed by polyphosphate glucokinase: BLAC_03470.
2. alpha-D-Glucose 6-phosphate <=> D-Fructose 6-phosphate (R13199, EC 5.3.1.9). Catalysed by glucose-6-phosphate isomerase: pgi (BLAC_01475).
3. D-Fructose 6-phosphate => D-Fructose 1,6-bisphosphate. Reaction R00756 or R05805. No gene is listed for this step.
4. D-Fructose 1,6-bisphosphate <=> Glycerone phosphate + D-Glyceraldehyde 3-phosphate (R01068, EC 4.1.2.13). Catalysed by fructose-bisphosphate aldolase, class II: BLAC_00630.
5. Glycerone phosphate <=> D-Glyceraldehyde 3-phosphate. Reaction R01015 (tpiA), as in step 1 of module M00002.
6. D-Glyceraldehyde 3-phosphate <=> 3-Phospho-D-glyceroyl phosphate. Reaction R01061 (BLAC_05920), as in step 2 of module M00002.
7. 3-Phospho-D-glyceroyl phosphate <=> 3-Phospho-D-glycerate. Reaction R01512 (pgk), as in step 3 of module M00002.
8. 3-Phospho-D-glycerate <=> 2-Phospho-D-glycerate. Reaction R01518 (BLAC_03835, gpmA), as in step 4 of module M00002.
9. 2-Phospho-D-glycerate <=> Phosphoenolpyruvate. Reaction R00658 (eno), as in step 5 of module M00002.
10. Phosphoenolpyruvate => Pyruvate. Reaction R00200 (BLAC_04965), as in step 6 of module M00002.

Further reactions:
- Enzyme N6-(dihydrolipoyl)lysine <=> Enzyme N6-(lipoyl)lysine. Enzyme N6-(dihydrolipoyl)lysine + NAD+ <=> Enzyme N6-(lipoyl)lysine + NADH + H+ (R07618, EC 1.8.1.4). Catalysed by dihydrolipoyl dehydrogenase: BLAC_03575.
- alpha-D-Glucose <=> beta-D-Glucose (R01602, EC 5.1.3.3). Catalysed by aldose 1-epimerase: BLAC_05935.
- beta-D-Glucose => beta-D-Glucose 6-phosphate. Polyphosphate + beta-D-Glucose <=> Polyphosphate + beta-D-Glucose 6-phosphate (R02187, EC 2.7.1.63). Catalysed by polyphosphate glucokinase: BLAC_03470.
- alpha-D-Glucose 6-phosphate <=> beta-D-Glucose 6-phosphate (R02739, EC 5.3.1.9). Catalysed by glucose-6-phosphate isomerase: pgi.
- alpha-D-Glucose 6-phosphate <=> beta-D-Fructose 6-phosphate (R02740, EC 5.3.1.9). Catalysed by glucose-6-phosphate isomerase: pgi.
- (S)-Lactate <=> Pyruvate. (S)-Lactate + NAD+ <=> Pyruvate + NADH + H+ (R00703, EC 1.1.1.27). Catalysed by L-lactate dehydrogenase: BLAC_06125, BLAC_01610.
- Ethanol <=> Acetaldehyde. Ethanol + NAD+ <=> Acetaldehyde + NADH + H+ (R00754, EC 1.1.1.1). Catalysed by acetaldehyde dehydrogenase / alcohol dehydrogenase: BLAC_01895.
- D-Glucose 1-phosphate <=> alpha-D-Glucose 6-phosphate (R00959, EC 5.4.2.2). Catalysed by phosphoglucomutase: BLAC_02130.

Modules complete in this genome:
- Glycolysis, core module involving three-carbon compounds (M00002)
